Organism: Homo sapiens
Category: Metabolite Pathway / Metabolic

Summary:
A triglyceride (TG, triacylglycerol, TAG, or triacylglyceride) is an ester derived from glycerol and three fatty acids. Triglycerides are the main constituents of body fat in humans and other animals, as well as vegetable fat. They are also present in the blood to enable the bidirectional transference of adipose fat and blood glucose from the liver, and are a major component of human skin oils. (Wikipedia) De novo biosynthesis of triglycerides is also known as the phosphatidic acid pathway, and it is mainly associated with the liver and adipose tissue. All membrane-localized enzymes are coloured dark green in the image. First, dihydroxyacetone phosphate (or glycerone phosphate) from glycolysis is used by the cytosolic enzyme glycerol-3-phosphate dehydrogenase [NAD(+)] to synthesize sn-glycerol 3-phosphate. Second, the mitochondrial outer membrane enzyme glycerol-3-phosphate acyltransferase esterifies an acyl-group to the sn-1 position of sn-glycerol 3-phosphate to form 1-acyl-sn-glycerol 3-phosphate (lysophosphatidic acid or LPA). The next three steps are localized to the endoplasmic reticulum membrane. The enzyme 1-acyl-sn-glycerol-3-phosphate acyltransferase converts LPA into phosphatidic acid (1,2-diacyl-sn-glycerol 3-phosphate) by esterifying an acyl-group to the sn-2 position of the glycerol backbone. Next, magnesium-dependent phosphatidate phosphatase catalyzes the conversion of phosphatidic acid into diacylglycerol. Last, the enzyme diacylglycerol O-acyltransferase synthesizes triacylglycerol from diacylglycerol and a fatty acyl-CoA.

Steps:
1. NADH + Dihydroxyacetone phosphate + Hydrogen Ion => NAD + Glycerol 3-phosphate; catalysed by Glycerol-3-phosphate dehydrogenase [NAD(+)], cytoplasmic (GPD1)
2. Eicosanoyl-CoA + Glycerol 3-phosphate => Coenzyme A + LPA(20:0/0:0); catalysed by Glycerol-3-phosphate acyltransferase 1, mitochondrial (GPAM)
3. LPA(20:0/0:0) + Isoeicosanoyl-CoA => Coenzyme A + PA(20:0/i-20:0); catalysed by 1-acyl-sn-glycerol-3-phosphate acyltransferase alpha (AGPAT1)
4. Water + PA(20:0/i-20:0) => DG(20:0/i-20:0/0:0) + Phosphate; catalysed by Phosphatidate phosphatase LPIN1 (LPIN1)
5. Isotridecanoyl-CoA + DG(20:0/i-20:0/0:0) => Coenzyme A + TG(20:0/i-20:0/i-13:0); catalysed by Diacylglycerol O-acyltransferase 1 (DGAT1)

Linked pathways:
Glycolysis via Dihydroxyacetone phosphate

Proteins:
Glycerol-3-phosphate acyltransferase 1, mitochondrial (GPAM, Q9HCL2); Glycerol-3-phosphate dehydrogenase [NAD(+)], cytoplasmic (GPD1, P21695); 1-acyl-sn-glycerol-3-phosphate acyltransferase alpha (AGPAT1, Q99943); Diacylglycerol O-acyltransferase 1 (DGAT1, O75907); Phosphatidate phosphatase LPIN1 (LPIN1, Q14693)

Metabolites:
Coenzyme A; DG(20:0/i-20:0/0:0); Dihydroxyacetone phosphate; Eicosanoyl-CoA; Glycerol 3-phosphate; Hydrogen Ion; Isoeicosanoyl-CoA; Isotridecanoyl-CoA; LPA(20:0/0:0); NAD; NADH; PA(20:0/i-20:0); Phosphate; TG(20:0/i-20:0/i-13:0); Water

References:
PMID 18238778, PMID 21873652, PMID 16214399, PMID 8944226, PMID 24549054, PMID 7772607, PMID 14702039, PMID 17974005

Pathway: De Novo Triacylglycerol Biosynthesis TG(20:0/i-20:0/i-13:0) (SMP0034320, PW035222)